One subsystem of SRR9206104.asm1 (Gibbons-Lab/2021_microbiome_course_data), a genome-scale metabolic model of an organism or community that the file does not name: 16 reactions and 21 genes.
The model file names no subsystems; reactions are grouped by the subsystem or pathway that their identifiers have in BiGG, VMH, KEGG or MetaCyc, so a group may be only a fragment of its pathway.

- Coenzyme A + S Succinyldihydrolipoamide => Dihydrolipoamide + Succinyl-CoA in the cytosol. Oxoglutarate dehydrogenase (dihydrolipoamide S-succinyltransferase) (EC 2.3.1.61), encoded by k141_747_82.
- ATP + Coenzyme A + Succinate <=> ADP + Phosphate + Succinyl-CoA in the cytosol. Succinyl-CoA synthetase (ADP-forming) (EC 6.2.1.5), encoded by k141_325_82 or (k141_1085_416 and k141_1085_417).
- Flavin adenine dinucleotide reduced + Fumarate => Flavin adenine dinucleotide oxidized + Succinate in the cytosol. FRD (EC 1.3.5.1), encoded by k141_325_78.
- Fumarate + Menaquinol 8 => Menaquinone 8 + Succinate in the cytosol. Fumarate reductase, encoded by k141_325_22 or k141_325_78.
- 2-Demethylmenaquinol 8 + Fumarate => 2-Demethylmenaquinone 8 + Succinate in the cytosol. Fumarate reductase (EC 1.3.99.1), encoded by k141_325_22 or k141_325_78.
- Fumarate + H2O <=> L-Malate in the cytosol. Fumarase (EC 4.2.1.2), encoded by k141_172_85 or k141_603_169.
- L-Malate + Nicotinamide adenine dinucleotide <=> H+ + Nicotinamide adenine dinucleotide - reduced + Oxaloacetate in the cytosol. Malate dehydrogenase (EC 1.1.1.299, 1.1.1.37), encoded by k141_473_11.
- Acetyl-CoA + H2O + Oxaloacetate => Citrate + Coenzyme A + H+ in the cytosol. Citrate synthase (EC 2.3.3.1, 2.3.3.16, 2.3.3.3), encoded by k141_1084_260.
- Citrate <=> Isocitrate in the cytosol. Aconitate hydratase (EC 4.2.1.3), encoded by k141_1084_262 or (k141_398_94 and k141_398_96).
- Cis-Aconitate + H2O <=> Isocitrate in the cytosol. Aconitase (half-reaction B, Isocitrate hydro-lyase) (EC 4.2.1.3), encoded by k141_1084_262.
- Isocitrate + Nicotinamide adenine dinucleotide phosphate <=> 2-Oxoglutarate + CO2 + Nicotinamide adenine dinucleotide phosphate - reduced in the cytosol. Isocitrate dehydrogenase (NADP) (EC 1.1.1.42), encoded by k141_1084_261.
- 2-Oxoglutarate + Coenzyme A + Nicotinamide adenine dinucleotide => CO2 + Nicotinamide adenine dinucleotide - reduced + Succinyl-CoA in the cytosol. 2-Oxogluterate dehydrogenase (EC 1.2.1.52, 1.2.4.2, 1.8.1.4, 2.3.1.61), encoded by k141_325_80 or k141_466_37 or k141_747_84 or (k141_325_80 and k141_747_82) or (k141_325_80 and k141_747_84) or (k141_747_82 and k141_747_84).
- 2-Oxoglutarate + Coenzyme A + 2 Oxidized ferredoxin => CO2 + 2 Reduced ferredoxin + H+ + Succinyl-CoA in the cytosol. MNXR84838, encoded by k141_849_108 and k141_849_109.
- 2-Oxoglutarate + H+ => CO2 + Succinic semialdehyde in the cytosol. 2 oxoglutarate decarboxylase (EC 4.1.1.71), encoded by k141_398_41 or k141_824_115.
- Citrate <=> Cis-Aconitate + H2O in the cytosol. Aconitase (half-reaction A, Citrate hydro-lyase) (EC 4.2.1.3), encoded by k141_1084_262.
- Flavin adenine dinucleotide reduced + Fumarate => Flavin adenine dinucleotide oxidized + Succinate in the cytosol. Succinate dehydrogenase (EC 1.3.5.1), encoded by k141_325_22 or k141_325_78.

Subsystem: Citric Acid Cycle